One subsystem of SRR9220210.asm1 (Gibbons-Lab/2021_microbiome_course_data), a genome-scale metabolic model of an organism or community that the file does not name: 13 reactions and 4 genes.
The model file names no subsystems; reactions are grouped by the subsystem or pathway that their identifiers have in BiGG, VMH, KEGG or MetaCyc, so a group may be only a fragment of its pathway.

reaction | equation | compartment | EC | gene rule | PMID
Fatty acid  CoA ligase  tetradecenoate | ATP + CoA + Tetradecenoate (n-C14:1) => AMP + Diphosphate + Tetradecenoyl-CoA (n-C14:1CoA) | cytosol | 6.2.1.3 | k141_138_4 | -
Malonyl-CoA Decarboxylase cytoplasmic | H+ + Malonyl CoA => Acetyl-CoA + CO2 | cytosol | 4.1.1.9 | k141_73_34 | -
Fatty acid synthase  n C80   lumped reaction | Acetyl-CoA + 8 H+ + 3 Malonyl CoA + 6 NADPH => 3 CO2 + 4 CoA + 2 H2O + 6 NADP+ + Octanoate (n-C8:0) | cytosol | 2.3.1.85 | k141_106_15 | -
Fatty acid synthase  n C100 | 3 H+ + Malonyl CoA + 2 NADPH + Octanoate (n-C8:0) => CO2 + CoA + Decanoate (n-C10:0) + H2O + 2 NADP+ | cytosol | 2.3.1.85 | k141_106_15 | -
Fatty acid synthase  n C120 | Decanoate (n-C10:0) + 3 H+ + Malonyl CoA + 2 NADPH => CO2 + CoA + Dodecanoate (n-C12:0) + H2O + 2 NADP+ | cytosol | 2.3.1.85 | k141_106_15 | -
Fatty acid synthase  n C140 | Dodecanoate (n-C12:0) + 3 H+ + Malonyl CoA + 2 NADPH => CO2 + CoA + H2O + 2 NADP+ + Tetradecanoate (n-C14:0) | cytosol | 2.3.1.85 | k141_106_15 or k141_13_47 | -
Fatty acid synthase  n C160 | 3 H+ + Malonyl CoA + 2 NADPH + Tetradecanoate (n-C14:0) => CO2 + CoA + H2O + Hexadecanoate (n-C16:0) + 2 NADP+ | cytosol | 2.3.1.85 | k141_106_15 | -
Fatty acid synthase  n C180 | 3 H+ + Hexadecanoate (n-C16:0) + Malonyl CoA + 2 NADPH => CO2 + CoA + H2O + 2 NADP+ + Octadecanoate (n-C18:0) | cytosol | 2.3.1.85 | k141_106_15 | -
Fatty acid oxidation (octadecanoate) | ATP + 9 CoA + 8 FAD + 8 H2O + 8 NAD+ + Octadecanoate (n-C18:0) => 9 Acetyl-CoA + AMP + 8 FADH2 + 8 H+ + 8 NADH + Diphosphate | cytosol | - | - | -
Fatty acid synthase  n C181 | 4 H+ + Hexadecanoate (n-C16:0) + Malonyl CoA + 3 NADPH + O2 => CO2 + CoA + 3 H2O + 3 NADP+ + Octadecenoate (n-C18:1) | cytosol | - | k141_106_15 | -
Fatty acid synthase  n C161 | 4 H+ + Malonyl CoA + 3 NADPH + O2 + Tetradecanoate (n-C14:0) => CO2 + CoA + 3 H2O + Hexadecenoate (n-C16:1) + 3 NADP+ | cytosol | - | k141_106_15 | -
FAO11 | ATP + 8 CoA + 6 FAD + 7 H2O + Hexadecenoate (n-C16:1) + 7 NAD+ => 8 Acetyl-CoA + AMP + 6 FADH2 + 7 H+ + 7 NADH + Diphosphate | cytosol | - | - | -
Long-Chain-Fatty-Acid Coenzyme A Ligase | ATP + CoA + Dodecanoate (n-C12:0) => AMP + Dodecanoyl-CoA (n-C12:0CoA) + Diphosphate | cytosol | - | k141_138_4 | -

Genes: k141_138_4, k141_106_15, k141_13_47, k141_73_34

Subsystem: Fatty Acid Metabolism